Membrane bioenergetics in an organism or community that the file does not name
Subsystem of SRR9206140.asm1 (Gibbons-Lab/2021_microbiome_course_data), a genome-scale metabolic model of an organism or community that the file does not name. It holds 4 reactions and 4 genes.
The model file names no subsystems; reactions are grouped by the subsystem or pathway that their identifiers have in BiGG, VMH, KEGG or MetaCyc, so a group may be only a fragment of its pathway.

reaction | equation | compartment | EC | gene rule | PMID
FMNRy: FMN reductase  NADPH dependent | FMN C17H19N4O9P + H+ + Nicotinamide adenine dinucleotide phosphate - reduced → Flavin mononucleotide reduced C17H21N4O9P + Nicotinamide adenine dinucleotide phosphate | cytosol | - | k141_58_67 | -
CYTB_B2: Menaquinol oxidase  71 protons | 2 H+ [cytosol] + Menaquinol 7 [cytosol] + 0.5 O2 [cytosol] → H2O [cytosol] + 2 H+ [extracellular space] + Menaquinone 7 [cytosol] | several | - | k141_130_70 | -
NADH4: NADH dehydrogenase  Menaquinone 7  no proton | H+ + Menaquinone 7 + Nicotinamide adenine dinucleotide - reduced → Menaquinol 7 + Nicotinamide adenine dinucleotide | cytosol | - | k141_66_61 | -
NTR3B: Nitrate reductase | 2 H+ [cytosol] + Menaquinol 7 [cytosol] + Nitrate [cytosol] → H2O [cytosol] + 2 H+ [extracellular space] + Menaquinone 7 [cytosol] + Nitrite [cytosol] | several | - | k141_137_27 | -